One subsystem of AGORA2 Salmonella enterica subsp enterica serovar Agona str 19 F 03, a genome-scale metabolic model of Salmonella enterica subsp enterica serovar Agona str 19 F 03, version 2.01: 45 reactions and 41 genes.

1. alcophosphamide:NAD+ oxidoreductase
   Aldophosphamide + H+ + NADH ⇌ Alcophosphamide + NAD+  (cytosol)
   Genes: WP_000152567.1 or SA19_RS27020 or WP_000864936.1 or SA19_RS16650 or SA19_RS17565

2. 2-carboxybenzaldehyde dehydrogenase
   H2O + NAD+ + o-Formylbenzoic acid ⇌ 2 H+ + NADH + Phthalate  (cytosol)
   Genes: SA19_RS09260 or WP_000799940.1 or WP_001289141.1

3. 2-Hydroxy-6-oxo-6-(2-carboxyphenyl)-hexa-2,4-dienoate hydrolase
   2-Hydroxy-6-oxo-6-(2-carboxyphenyl)-hexa-2,4-dienoate + H2O ⇌ H+ + 2-Oxopent-4-enoate + Phthalate  (cytosol)
   Genes: SA19_RS20405 or WP_001098923.1

4. 2-Hydroxy-6-oxo-(2-aminophenyl)-hexa-2,4-dienoate benzoylhydrolase
   2-Hydroxy-6-oxo-(2-aminophenyl)-hexa-2,4-dienoate + H2O ⇌ anthranilate + H+ + 2-Oxopent-4-enoate  (cytosol)
   Genes: SA19_RS20405 or WP_001098923.1

5. 2-Hydroxy-6-oxo-octa-2,4-dienoate acylhydrolase
   2-Hydroxy-6-oxo-octa-2,4-dienoate + H2O ⇌ H+ + 2-Oxopent-4-enoate + Propionate  (cytosol)
   Genes: WP_001098923.1 or SA19_RS20405

6. Cyclohexylamine:oxygen oxidoreductase (deaminating)
   Cyclohexylamine + H2O + O2 → Cyclohexanone + Hydrogen peroxide + Ammonium  (cytosol)
   Genes: SA19_RS10745 or WP_000989185.1

7. cyclohexane-1,2-dione acylhydrolase (decyclizing)
   6-Oxohexanoate + H+ ⇌ Cyclohexan-1,2-dione + H2O  (cytosol)
   Genes: SA19_RS19630

8. Cyanohydrin benzaldehyde-lyase
   Cyanohydrin ⇌ hydrogen cyanide + Ketone  (cytosol)
   Genes: WP_001186148.1

9. cis-2-Chloro-4-carboxymethylenebut-2-en-1,4-olide cis-trans-isomerase
   cis-2-Chlorodienelactone ⇌ trans-2-Chlorodienelactone  (cytosol)
   Genes: SA19_RS19635

10. cis-3-Chloro-2-propene-1-ol:NAD+ oxidoreductase
   cis-3-Chloro-2-propene-1-ol + NAD+ ⇌ cis-3-Chloroallyl aldehyde + H+ + NADH  (cytosol)
   Genes: SA19_RS17565 or SA19_RS16650 or WP_000864936.1 or SA19_RS27020 or WP_000152567.1

11. Cephalosporin-C acetylhdrolase
   Cephalosporin C + H2O ⇌ Acetate + Deacetylcephalosporin C + H+  (cytosol)
   Genes: WP_000213959.1

12. 2,2-Dialkylglycine carboxylyase(amino-transferring)
   2,2-Dialkylglycine + 2 H+ + Pyruvate ⇌ L-alanine + CO2 + Dialkyl ketone  (cytosol)
   Genes: WP_000780210.1

13. Malonyl-CoA:3,4-dichloroaniline N-malonyltransferase
   3,4-Dichloroaniline + Malonyl-CoA ⇌ N-(3,4-Dichlorophenyl)-malonamate + CoA  (cytosol)
   Genes: WP_000200329.1 or SA19_RS16730

14. Dichloromethane chloride-lyase (chloride-hydrolysing)
   Dichloromethane + H2O ⇌ 2 Hydrochloric Acid + formaldehyde  (cytosol)
   Genes: SA19_RS24185 or WP_000281716.1 or SA19_RS25465

15. formaldehyde:NAD+ oxidoreductase (mycothiol-formylating)
   formaldehyde + Mycothiol + NAD+ ⇌ H+ + NADH + S-Formylmycothiol  (cytosol)
   Genes: SA19_RS09260 or WP_000799940.1 or WP_001289141.1

16. 5,6-dihydro-5-fluorouracil amidohydrolase
   5,6-Dihydro-5-fluorouracil + H2O ⇌ alpha-Fluoro-beta-ureidopropionic acid + H+  (cytosol)
   Genes: SA19_RS17910

17. 5-deoxy-5-fluorocytidine aminohydrolase
   5-Deoxy-5-fluorocytidine + H2O + H+ ⇌ 5-Deoxy-5-fluorouridine + Ammonium  (cytosol)
   Genes: SA19_RS15275

18. N-Formimino-L-aspartate iminohydrolase
   H2O + N-Formimino-L-aspartate ⇌ N-Formyl-L-aspartate + Ammonium  (cytosol)
   Genes: SA19_RS15350

19. ATP:5-fluorodeoxyuridine 5-phosphotransferase
   5-Fluorodeoxyuridine + ATP ⇌ 5-Fluorodeoxyuridine monophosphate + ADP  (cytosol)
   Genes: WP_001173663.1

20. fluoroacetaldehyde:L-threonine aldehydetransferase
   Fluoroacetaldehyde + L-threonine ⇌ 4-Fluoro-L-threonine + Acetaldehyde  (cytosol)
   Genes: WP_000588965.1

21. ATP:5-fluorouridine 5-phosphotransferase
   5-Fluorouridine + ATP ⇌ 5-Fluorouridine monophosphate + ADP  (cytosol)
   Genes: SA19_RS21820 or WP_000806795.1

22. 5-fluorouridine monophosphate:diphosphate phospho-alpha-D-ribosyl-transferase
   5-Fluorouracil + H+ + 5-Phospho-alpha-D-ribose 1-diphosphate ⇌ 5-Fluorouridine monophosphate + Diphosphate  (cytosol)
   Genes: WP_000334205.1 or SA19_RS20800

23. ATP:guanidinoethyyl-methyl-phosphate phosphotransferase
   ATP + Guanidinoethyl methyl phosphate ⇌ ADP + H+ + N-Phosphoguanidinoethyl methyl phosphate  (cytosol)
   Genes: WP_000529555.1 or SA19_RS18035

24. Trichloroethanol:NAD+ Oxidoreductase, EC 1.1.1.1
   Chloral Hydrate + H+ + NADH → Trichloroethanol + H2O + NAD+  (cytosol)
   Genes: WP_000152567.1 or WP_000864936.1 or SA19_RS27020 or SA19_RS16650 or SA19_RS17565

25. 4-Hydroxymethylsalicylaldehyde: NAD+ Oxidoreductase
   2-Hydroxy-4-hydroxymethyl-benzaldehyde + H2O + NAD+ ⇌ 4-Hydroxymethylsalicylate + 2 H+ + NADH  (cytosol)
   Genes: SA19_RS09260 or WP_000799940.1 or WP_001289141.1

26. 1-Hydroxy-2-naphthaldehyde: NAD+ Oxidoreductase
   1-Hydroxy-2-naphthaldehyde + H2O + NAD+ ⇌ 1-Hydroxy-2-naphthoate + 2 H+ + NADH  (cytosol)
   Genes: WP_000799940.1 or WP_001289141.1 or SA19_RS09260

27. 2-hydroxy-6-oxocyclohexane-1-carbonyl-CoA hydrolase (decyclizing)
   6-Oxo-2-hydroxycyclohexane-1-carboxyl-CoA + H2O ⇌ 3-Hydroxypimelyl-CoA + H+  (cytosol)
   Genes: WP_000425488.1 or SA19_RS25995

28. 6-oxocyclohex-1-ene-1-carbonyl-CoA hydrolase (decyclizing)
   6-Ketoxycyclohex-1-ene-1-carboxyl-CoA + 2 H2O ⇌ 3-Hydroxypimelyl-CoA + H+  (cytosol)
   Genes: SA19_RS20405 or WP_001098923.1

29. 4-hydroxy-5-phenyltetrahydro-1,3-oxazin-2-one:NAD+ oxidoreductase
   4-Hydroxy-5-phenyltetrahydro-1,3-oxazin-2-one + NAD+ ⇌ 5-Phenyl-1,3-oxazinane-2,4-dione + H+ + NADH  (cytosol)
   Genes: SA19_RS17565 or SA19_RS16650 or WP_000864936.1 or SA19_RS27020 or WP_000152567.1

30. 3-Isopropylbut-3-enoyl-CoA thioesterase
   3-Isopropylbut-3-enoyl-CoA + H2O ⇌ 3-Isopropylbut-3-enoic acid + CoA + 2 H+  (cytosol)
   Genes: SA19_RS25995 or WP_000425488.1

31. 4-Isopropenyl-2-oxy-cyclohexanecarboxyl-CoA Hydrolase
   4-Isopropenyl-2-ketocyclohexane-1-carboxyl-CoA + H2O ⇌ 3-Isopropenylpimelyl-CoA + H+  (cytosol)
   Genes: WP_001098923.1 or SA19_RS20405

32. 2-Ketocyclohexane-1-carboxyl-CoA Hydrolase
   2-Oxocyclohexane-1-carbonyl-CoA + H2O ⇌ 2 H+ + Pimeloyl-CoA  (cytosol)
   Genes: SA19_RS25995 or WP_000425488.1

33. ATP:5-methyldeoxycytidine-5-phosphate phosphotransferase
   ATP + Deoxy-5-methylcytidylate ⇌ 5-Methyldeoxycytidine diphosphate + ADP  (cytosol)
   Genes: WP_000224567.1

34. 3-Methylsalicylaldehyde: NAD+ Oxidoreductase
   H2O + 2-Hydroxy-3-methylbenzaldehyde + NAD+ ⇌ 3-Methylsalicylate + 2 H+ + NADH  (cytosol)
   Genes: WP_001289141.1 or WP_000799940.1 or SA19_RS09260

35. 1-Naphthaldehyde: NAD+ Oxidoreductase
   1-Naphthaldehyde + H2O + NAD+ ⇌ alpha-Naphthoic acid + 2 H+ + NADH  (cytosol)
   Genes: WP_000799940.1 or WP_001289141.1 or SA19_RS09260

36. 2-Naphthaldehyde: NAD+ Oxidoreductase
   2-Naphthaldehyde + H2O + NAD+ ⇌ beta-Naphthoic acid + 2 H+ + NADH  (cytosol)
   Genes: SA19_RS09260 or WP_000799940.1 or WP_001289141.1

37. 6-Oxo-2-hydroxy-7-(4-chlorophenyl)-3,8,8-trichloroocta-2E,4E,7E-trienoate hydrolase
   6-Oxo-2-hydroxy-7-(4-chlorophenyl)-3,8,8-trichloroocta-2E,4E,7E- trienoate + H2O ⇌ 2-(4-Chlorophenyl)-3,3-dichloropropenoate + H+ + 2-Hydroxy-3-chloropenta-2,4-dienoate  (cytosol)
   Genes: SA19_RS20405 or WP_001098923.1

38. Penicillin hydrolase
   H2O + Penicillin ⇌ H+ + Penicilloic acid  (cytosol)
   Genes: SA19_RS17910

39. Penicillin G Hydrolase
   H2O + Penicillin G → Benzylpenicilloic acid + H+  (cytosol)
   Genes: SA19_RS17910

40. Paraoxon Hydrolase
   H2O + Paraoxon ⇌ 4-nitrophenolate + Diethylphosphoric acid + H+  (cytosol)
   Genes: WP_001079739.1 or SA19_RS15810

41. Parathion Hydrolase
   H2O + Parathion ⇌ 4-nitrophenolate + Diethylthiophosphoric acid + H+  (cytosol)
   Genes: WP_001079739.1 or SA19_RS15810

42. 2-phenyl-1,3-propanediol monocarbamate:NAD+ oxidoreductase
   2-Phenyl-1,3-propanediol monocarbamate + NAD+ ⇌ 3-Carbamoyl-2-phenylpropionaldehyde + H+ + NADH  (cytosol)
   Genes: SA19_RS16650 or SA19_RS17565 or WP_000152567.1 or SA19_RS27020 or WP_000864936.1

43. trans-3-Chloro-2-propene-1-ol:NAD+ oxidoreductase
   NAD+ + trans-3-Chloro-2-propene-1-ol ⇌ H+ + NADH + trans-3-Chloroallyl aldehyde  (cytosol)
   Genes: SA19_RS17565 or SA19_RS16650 or SA19_RS27020 or WP_000864936.1 or WP_000152567.1

44. 6-thioinosine 5-monophosphate:NAD+ oxidoreductase
   6-Thioinosine 5-monophosphate + H2O + NAD+ ⇌ 6-Thioxanthine 5-monophosphate + H+ + NADH  (cytosol)
   Genes: WP_000944174.1

45. ATP:viomycin O-phosphotransferase
   ATP + Viomycin ⇌ ADP + H+ + O-Phosphoviomycin  (cytosol)
   Genes: SA19_RS13420 or WP_000002900.1

Subsystem: Xenobiotics metabolism